# Phosphotransferase system (PTS) - Burkholderia mallei 6
KEGG pathway bmae02060
Organism: Burkholderia mallei 6 (Prokaryotes > Bacteria > Betaproteobacteria > Burkholderia)
The steps and any description are KEGG's general ones. This genome's genes are matched to them by orthology.
Class: Environmental Information Processing > Membrane transport

Interactions and regulation (reference wiring, genes placed by orthology):
* ptsP activates DM78_2953 [ptsH] by phosphorylation.
* DM78_2953 [ptsH] activates nagE and DM78_2954 [manXa] by phosphorylation.
* DM78_2954 [manXa] is linked to D-Mannose 6-phosphate (relation type not given).
* nagE is linked to N-Acetyl-D-glucosamine 6-phosphate (relation type not given).
* ptsP activates ptsP/DM78_2953 [ptsH] by phosphorylation.
* D-Mannose is linked to DM78_2954 [manXa] (relation type not given).
* N-Acetyl-D-glucosamine is linked to nagE (relation type not given).
* Nitrogen is linked to ptsN (relation type not given).

Genes:
* ptsP (DM78_2952): phosphoenolpyruvate-protein phosphotransferase [K08483; EC 2.7.3.9]
* DM78_2953: phosphocarrier, HPr family protein [K02784]
* nagE (DM78_2988): PTS system, N-acetylglucosamine-specific IIBC component [K02804; EC 2.7.1.193]
* DM78_2954: PTS system fructose IIA component family protein [K02793; EC 2.7.1.191]
* ptsP (DM78_2989): phosphoenolpyruvate-protein phosphotransferase [K23993; EC 2.7.3.9, 2.7.1.202]
* ptsN (DM78_765): PTS IIA-like nitrogen-regulatory protein PtsN [K02806; EC 2.7.1.-]
